Pathway: Citrate cycle (TCA cycle) - Bradyrhizobium sp. BWA-3-5
KEGG pathway brab00020
Organism: Bradyrhizobium sp. BWA-3-5 (Prokaryotes > Bacteria > Alphaproteobacteria > Bradyrhizobium)
The steps and any description are KEGG's general ones. This genome's genes are matched to them by orthology.
Only part of this genome's gene assignments is listed here.
Class: Metabolism > Carbohydrate metabolism

Citrate cycle, second carbon oxidation, 2-oxoglutarate => oxaloacetate (module M00011, complete in this genome)
1. 2-Oxoglutarate + Enzyme N6-(lipoyl)lysine => [Dihydrolipoyllysine-residue succinyltransferase] S-succinyldihydrolipoyllysine. Reaction R00621 then R03316 or R01700.
2. [Dihydrolipoyllysine-residue succinyltransferase] S-succinyldihydrolipoyllysine <=> Succinyl-CoA + Enzyme N6-(dihydrolipoyl)lysine. Succinyl-CoA + Enzyme N6-(dihydrolipoyl)lysine <=> CoA + [Dihydrolipoyllysine-residue succinyltransferase] S-succinyldihydrolipoyllysine (R02570, EC 2.3.1.61). Catalysed by 2-oxoglutarate dehydrogenase E2 component (dihydrolipoamide succinyltransferase): odhB (RX331_01925).
3. Enzyme N6-(dihydrolipoyl)lysine <=> Enzyme N6-(lipoyl)lysine. Enzyme N6-(dihydrolipoyl)lysine + NAD+ <=> Enzyme N6-(lipoyl)lysine + NADH + H+ (R07618, EC 1.8.1.4). Catalysed by dihydrolipoyl dehydrogenase: lpdA (RX331_01935), lpdA (RX331_18175).
4. Succinyl-CoA <=> Succinate. ATP + Succinate + CoA <=> ADP + Orthophosphate + Succinyl-CoA (R00405, EC 6.2.1.5). Catalysed by succinyl-CoA synthetase alpha subunit: sucD (RX331_01915); succinyl-CoA synthetase beta subunit: sucC (RX331_01905).
5. Succinate <=> Fumarate. Quinone + Succinate <=> Hydroquinone + Fumarate (R02164, EC 1.3.5.1). Catalysed by succinate dehydrogenase flavoprotein subunit: sdhA (RX331_01585); succinate dehydrogenase membrane anchor subunit: sdhD (RX331_01590).
6. Fumarate <=> (S)-Malate. (S)-Malate <=> Fumarate + H2O (R01082, EC 4.2.1.2). Catalysed by fumarate hydratase, class II: fumC (RX331_08370).
7. (S)-Malate <=> Oxaloacetate. (S)-Malate + NAD+ <=> Oxaloacetate + NADH + H+ (R00342, EC 1.1.1.37). Catalysed by malate dehydrogenase: mdh (RX331_01900).

Further reactions
  Acetyl-CoA + Oxaloacetate <=> Citrate. Citrate + CoA <=> Acetyl-CoA + H2O + Oxaloacetate (R00351, EC 2.3.3.1). Catalysed by citrate synthase: RX331_37020.
  Pyruvate + Thiamin diphosphate => 2-(alpha-Hydroxyethyl)thiamine diphosphate. Pyruvate + Thiamin diphosphate <=> 2-(alpha-Hydroxyethyl)thiamine diphosphate + CO2 (R00014, EC 1.2.4.1). Catalysed by pyruvate dehydrogenase E1 component subunit alpha: pdhA (RX331_18150).
  2-(alpha-Hydroxyethyl)thiamine diphosphate + Enzyme N6-(lipoyl)lysine <=> [Dihydrolipoyllysine-residue acetyltransferase] S-acetyldihydrolipoyllysine + Thiamin diphosphate (R03270, EC 1.2.4.1). Catalysed by pyruvate dehydrogenase E1 component subunit alpha: pdhA.

Modules complete in this genome
  Citrate cycle, first carbon oxidation, oxaloacetate => 2-oxoglutarate (M00010)
  Citrate cycle, second carbon oxidation, 2-oxoglutarate => oxaloacetate (M00011)
  Gluconeogenesis, oxaloacetate => fructose-6P (M00003)
